One subsystem of Gut microbiome atlas model msp_0022, a genome-scale metabolic model of Bacteroides finegoldii (metagenomic species pangenome msp_0022): 18 reactions.
The model file names no subsystems; reactions are grouped by the subsystem or pathway that their identifiers have in BiGG, VMH, KEGG or MetaCyc, so a group may be only a fragment of its pathway.

1. L-Serine hydro-lyase (adding indoleglycerol-phosphate), EC 4.2.1.20
   L-Serine + indol -> H2O + L-Tryptophan  (cytosol)

2. L-Arogenate hydro-lyase (decarboxylating), EC 4.2.1.51, 4.2.1.91
   H+ + Pretyrosine -> H2O + CO2 + L-Phenylalanine  (cytosol)

3. Phosphoenolpyruvate:D-erythrose-4-phosphate, EC 2.5.1.54, 4.1.2.15
   H2O + Phosphoenolpyruvate + D-Erythrose4-phosphate -> Phosphate + H+ + DAHP  (cytosol)

4. 2-Dehydro-3-deoxy-D-arabino-heptonate 7-phosphate phosphate-lyase, EC 4.2.3.4, 4.6.1.3
   DAHP -> Phosphate + H+ + 5-Dehydroquinate  (cytosol)

5. 3-Dehydroquinate hydro-lyase, EC 4.2.1.10
   5-Dehydroquinate -> H2O + 3-Dehydroshikimate  (cytosol)

6. Shikimate:NADP+ 5-oxidoreductase, EC 1.1.1.25, 1.1.1.282
   NADP + Shikimate <-> NADPH + H+ + 3-Dehydroshikimate  (cytosol)

7. (1S,2R)-1-C-(indol-3-yl)glycerol 3-phosphate, EC 4.1.2.8, 4.2.1.20
   Glyceraldehyde3-phosphate + indol -> Indoleglycerol phosphate  (cytosol)

8. ATP:shikimate 3-phosphotransferase, EC 2.7.1.71
   ATP + Shikimate -> ADP + 3-phosphoshikimate  (cytosol)

9. Phosphoenolpyruvate:3-phosphoshikimate, EC 2.5.1.19
   Phosphoenolpyruvate + 3-phosphoshikimate <-> Phosphate + H+ + 5-O--1-Carboxyvinyl-3-phosphoshikimate  (cytosol)

10. 5-O-(1-Carboxyvinyl)-3-phosphoshikimate phosphate-lyase, EC 4.2.3.5
   5-O--1-Carboxyvinyl-3-phosphoshikimate -> Phosphate + H+ + Chorismate  (cytosol)

11. Chorismate pyruvate-lyase (amino-accepting), EC 4.1.3.27
   NH3 + Chorismate -> H2O + Pyruvate + H+ + Anthranilate  (cytosol)

12. N-(5-Phospho-D-ribosyl)anthranilate:pyrophosphate, EC 2.4.2.18
   Anthranilate + PRPP -> PPi + N-5-phosphoribosyl-anthranilate  (cytosol)

13. N-(5-Phospho-beta-D-ribosyl)anthranilate ketol-isomerase, EC 5.3.1.24
   N-5-phosphoribosyl-anthranilate <-> 1-(2-carboxyphenylamino)-1-deoxyribulose 5-phosphate  (cytosol)

14. 1-(2-Carboxyphenylamino)-1-deoxy-D-ribulose-5-phosphate, EC 4.1.1.48
   H+ + 1-(2-carboxyphenylamino)-1-deoxyribulose 5-phosphate -> H2O + CO2 + Indoleglycerol phosphate  (cytosol)

15. Chorismate pyruvate-lyase (amino-accepting), EC 4.1.3.27
   L-Glutamine + Chorismate -> Pyruvate + L-Glutamate + H+ + Anthranilate  (cytosol)

16. Chorismate pyruvatemutase, EC 5.4.99.5
   Chorismate -> Prephenate  (cytosol)

17. Prephenate hydro-lyase (decarboxylating), EC 4.2.1.51, 4.2.1.91
   H+ + Prephenate -> H2O + CO2 + Phenylpyruvate  (cytosol)

18. Prephenate:NAD+ oxidoreductase(decarboxylating), EC 1.3.1.12, 1.3.1.43, 1.3.1.52
   NAD + Prephenate -> NADH + CO2 + p-hydroxyphenylpyruvate  (cytosol)

Subsystem: Phenylalanine, tyrosine and tryptophan biosynthesis